Methane metabolism in Escherichia coli DEC6B
Subsystem of AGORA2 Escherichia coli DEC6B, a genome-scale metabolic model of Escherichia coli DEC6B, version 2.01. It holds 5 reactions and 6 genes.

1. 6-phospho-3-hexuloisomerase (6P3HXI), EC 5.3.1.27
   D-arabino-6-Phospho-hex-3-ulose <=> D-Fructose 6-phosphate  (cytosol)
   Genes: ECDEC6B_RS04245 or WP_001149591.1

2. alpha,beta-Dihydroxyethyl-TPP:formaldehyde glycolaldehydetransferase (FALDGAT)
   alpha,beta-Dihydroxyethyl-ThDP + formaldehyde <=> glycerone + H+ + Thiamine diphosphate  (cytosol)
   Genes: WP_000006797.1

3. D-Xylulose-5-phosphate:formaldehyde glycolaldehydetransferase (X5PGAT)
   formaldehyde + D-xylulose 5-phosphate(2-) <=> glycerone + Glyceraldehyde 3-phosphate  (cytosol)
   Genes: WP_000006797.1

4. formaldehyde dehydrogenase (FALDH2), EC 1.1.1, 1.1.1.284
   hydroxymethylglutathione + NAD+ <=> S-formylglutathionate(1-) + H+ + NADH  (cytosol)
   Genes: WP_000842100.1 or ECDEC6B_RS21230

5. S-(hydroxymethyl)glutathione:NADP+ oxidoreductase (SHMGTyOX), EC 1.1.1.284
   S-(hydroxymethyl)glutathione(1-) + NADP+ <=> S-formylglutathionate(1-) + H+ + NADPH  (cytosol)
   Genes: WP_000646173.1 or (WP_000842100.1 or ECDEC6B_RS21230)